A KEGG organism pathway
Organism: Pseudomonas aeruginosa PAO1 (Prokaryotes > Bacteria > other Gammaproteobacteria > Pseudomonas)
The steps and any description are KEGG's general ones. This genome's genes are matched to them by orthology.

[Reactions]
- 1-Hydroxymethylnaphthalene => 1-Naphthaldehyde. 1-Hydroxymethylnaphthalene + NAD+ <=> 1-Naphthaldehyde + NADH + H+ (R06917, EC 1.1.1.1). Catalysed by S-(hydroxymethyl)glutathione dehydrogenase / alcohol dehydrogenase: adhC (PA3629); alcohol dehydrogenase, propanol-preferring: adhA (PA5427).
- (2-Naphthyl)methanol => 2-Naphthaldehyde. (2-Naphthyl)methanol + NAD+ <=> 2-Naphthaldehyde + NADH + H+ (R06927, EC 1.1.1.1). Catalysed by S-(hydroxymethyl)glutathione dehydrogenase / alcohol dehydrogenase: adhC; alcohol dehydrogenase, propanol-preferring: adhA.

[Compounds on the reference map, across all species]
Catechol; Succinyl-CoA; 2,5-Dihydroxybenzoate; Salicylate; Naphthalene; (2-Naphthyl)methanol; 2,3-Dihydroxytoluene; Naphthalene-1,2-diol; 1-Hydroxy-2-naphthoate; cis-1,2-Dihydronaphthalene-1,2-diol; Salicylaldehyde; trans-o-Hydroxybenzylidenepyruvate; 2-Hydroxychromene-2-carboxylate; 4-Methylcatechol; 1-Methylnaphthalene; cis-1,2-Dihydroxy-1,2-dihydro-8-methylnaphthalene; 1,2-Dihydroxy-8-methylnaphthalene; 2-Hydroxy-8-methylchromene-2-carboxylate; 2-Hydroxy-3-methylbenzalpyruvate; 3-Methylsalicylaldehyde; 3-Methylsalicylate; 1-Hydroxymethylnaphthalene; 1-Naphthaldehyde; 1-Naphthoic acid; cis-1,2-Dihydroxy-1,2-dihydro-8-carboxynaphthalene; 1,2-Dihydroxy-8-carboxynaphthalene; 2-Carboxy-2-hydroxy-8-carboxychromene; 2-Hydroxy-3-carboxybenzalpyruvate; 3-Formylsalicylic acid; 2-Hydroxyisophthalic acid; 2-Methylnaphthalene; 2-Naphthaldehyde; 4-Formylsalicylic acid; 2-Naphthoic acid; cis-1,2-Dihydroxy-1,2-dihydro-7-methylnaphthalene; 4-Methylsalicylate; cis-1,2-Dihydroxy-1,2-dihydro-7-hydroxymethylnaphthalene; 1,2-Dihydroxy-7-hydroxymethylnaphthalene; 2-Hydroxy-7-hydroxymethylchromene-2-carboxylate; 2-Hydroxy-4-hydroxymethylbenzalpyruvate; 4-Hydroxymethylsalicylaldehyde; 4-Hydroxymethylsalicylate; 4-Hydroxymethylcatechol; 5,6,7,8-Tetrahydro-2-naphthoic acid; cis-2-Carboxycyclohexyl-acetic acid; Decahydro-2-naphthoic acid; Tetralin; 2-Naphtylmethylsuccinic acid; Naphthyl-2-methyl-succinyl-CoA; Naphthyl-2-methylene-succinyl-CoA; Naphthyl-2-hydroxymethyl-succinyl CoA; Naphthyl-2-oxomethyl-succinyl-CoA; 2-Naphthoyl-CoA; 1,6-Naphthalenedisulfonic acid; 2,6-Naphthalenedisulfonic acid; 1,2-Dihydroxynaphthalene-6-sulfonate; (Z)-4-(2-Hydroxy-5-sulfonatophenyl)-2-oxo-3-butenoate; 5-Sulfosalicylate; 1-Naphthalenesulfonic acid; 2-Naphthalenesulfonic acid

The pathway described above: Naphthalene degradation - Pseudomonas aeruginosa PAO1
KEGG pathway pae00626
Class: Metabolism > Xenobiotics biodegradation and metabolism

[References]
- Kim SJ et al. Molecular cloning and expression of genes encoding a novel dioxygenase involved in low- and high-molecular-weight polycyclic aromatic hydrocarbon degradation in Mycobacterium vanbaalenii PYR-1. Appl Environ Microbiol 72:1045-54 (2006)
- Denome SA et al. Metabolism of dibenzothiophene and naphthalene in Pseudomonas strains: complete DNA sequence of an upper naphthalene catabolic pathway. J Bacteriol 175:6890-901 (1993) PMID:8226631
- Eaton RW and Chapman PJ. Bacterial metabolism of naphthalene: construction and use of recombinant bacteria to study ring cleavage of 1,2-dihydroxynaphthalene and subsequent reactions. J Bacteriol 174:7542-54 (1992) PMID:1447127
- Morawski B et al. 2-Naphthoate catabolic pathway in Burkholderia strain JT 1500. J Bacteriol 179:115-21 (1997) PMID:8981987
- Safinowski M and Meckenstock RU. Enzymatic reactions in anaerobic 2-methylnaphthalene degradation by the sulphate-reducing enrichment culture N 47. FEMS Microbiol Lett 240:99-104 (2004)
- Annweiler E et al. Anaerobic degradation of 2-methylnaphthalene by a sulfate-reducing enrichment culture. Appl Environ Microbiol 66:5329-33 (2000)
- Annweiler E et al. Identical ring cleavage products during anaerobic degradation of naphthalene, 2-methylnaphthalene, and tetralin indicate a new metabolic pathway. Appl Environ Microbiol 68:852-8 (2002)
- Aitken CM et al. Anaerobic hydrocarbon biodegradation in deep subsurface oil reservoirs. Nature 431:291-4 (2004)
- Selesi D et al. Combined genomic and proteomic approaches identify gene clusters involved in anaerobic 2-methylnaphthalene degradation in the sulfate-reducing enrichment culture N47. J Bacteriol 192:295-306 (2010)
